GCA_003697165.2 (dienerlab/2026_strain_course): 5-methylbenzimidazolyl adenosylcobamide biosynthesis from adenosylcobinamide-GDP
Organism: an organism or community that the file does not name
6 reactions and 3 genes.

reaction | equation | compartment | EC | gene rule | PMID
rxn02897_c0: Nicotinate-nucleotide:dimethylbenzimidazole phospho-D-ribosyltransferase | Nicotinate ribonucleotide + Dimethylbenzimidazole <-> H+ + Niacin + alpha-Ribazole 5'-phosphate | cytosol | 2.4.2.21 | CP033092_2_1904 | -
rxn03150_c0: alpha-ribazole 5-phosphate phosphatase | H2O + alpha-Ribazole 5'-phosphate -> Phosphate + alpha-Ribazole | cytosol | 3.1.3.73 | CP033092_2_3195 | -
rxn03538_c0: Adenosylcobalamin 5'-phosphate synthase | alpha-Ribazole + Adenosylcobinamide-GDP <-> H+ + GMP + Calomide | cytosol | 2.7.8.26 | CP033092_2_1903 | -
rxn10582_c0: Nicotinate-nucleotide 5-hydroxybenzimidazole phosphoribosyltransferase | Nicotinate ribonucleotide + 5-hydroxybenzimidazole -> H+ + Niacin + N1-(5-Phospho-alpha-D-ribosyl)-5-hydroxybenzimidazole | cytosol | 2.4.2.21 | CP033092_2_1904 | -
rxn46006_c0: adenosylcobinamide-GDP ribazoletransferase | Adenosylcobinamide-GDP + N1-(5-Phospho-alpha-D-ribosyl)-5-hydroxybenzimidazole -> H+ + GMP + Coalpha-[alpha-(5-hydroxybenzimidazolyl)]-Cobeta-adenosylcobamide 5'-phosphate | cytosol | 2.7.8.26 | CP033092_2_1903 | -
rxn48494_c0: adenosylcobalamin/?-ribazole phosphatase | H2O + Coalpha-[alpha-(5-hydroxybenzimidazolyl)]-Cobeta-adenosylcobamide 5'-phosphate -> Phosphate + Coalpha-[alpha-(5-hydroxybenzimidazolyl)]-Cobeta-adenosylcobamide | cytosol | 3.1.3.73 | CP033092_2_3195 | -

Genes: CP033092_2_1904, CP033092_2_3195, CP033092_2_1903